Organism: Homo sapiens
Category: Metabolic

Summary
A triglyceride (TG, triacylglycerol, TAG, or triacylglyceride) is an ester derived from glycerol and three fatty acids. Triglycerides are the main constituents of body fat in humans and other animals, as well as vegetable fat. They are also present in the blood to enable the bidirectional transference of adipose fat and blood glucose from the liver, and are a major component of human skin oils. (Wikipedia) De novo biosynthesis of triglycerides is also known as the phosphatidic acid pathway, and it is mainly associated with the liver and adipose tissue. All membrane-localized enzymes are coloured dark green in the image. First, dihydroxyacetone phosphate (or glycerone phosphate) from glycolysis is used by the cytosolic enzyme glycerol-3-phosphate dehydrogenase [NAD(+)] to synthesize sn-glycerol 3-phosphate. Second, the mitochondrial outer membrane enzyme glycerol-3-phosphate acyltransferase esterifies an acyl-group to the sn-1 position of sn-glycerol 3-phosphate to form 1-acyl-sn-glycerol 3-phosphate (lysophosphatidic acid or LPA). The next three steps are localized to the endoplasmic reticulum membrane. The enzyme 1-acyl-sn-glycerol-3-phosphate acyltransferase converts LPA into phosphatidic acid (1,2-diacyl-sn-glycerol 3-phosphate) by esterifying an acyl-group to the sn-2 position of the glycerol backbone. Next, magnesium-dependent phosphatidate phosphatase catalyzes the conversion of phosphatidic acid into diacylglycerol. Last, the enzyme diacylglycerol O-acyltransferase synthesizes triacylglycerol from diacylglycerol and a fatty acyl-CoA.

Reactions
1. NADH + Dihydroxyacetone phosphate + Hydrogen Ion => NAD + Glycerol 3-phosphate; enzyme: Glycerol-3-phosphate dehydrogenase [NAD(+)], cytoplasmic (GPD1)
2. Isotetracosanoyl-CoA + Glycerol 3-phosphate => Coenzyme A + LPA(i-24:0/0:0); enzyme: Glycerol-3-phosphate acyltransferase 1, mitochondrial (GPAM)
3. Isononadecanoyl-CoA + LPA(i-24:0/0:0) => Coenzyme A + PA(i-24:0/i-19:0); enzyme: 1-acyl-sn-glycerol-3-phosphate acyltransferase alpha (AGPAT1)
4. PA(i-24:0/i-19:0) + Water => DG(i-24:0/i-19:0/0:0) + Phosphate; enzyme: Phosphatidate phosphatase LPIN1 (LPIN1)
5. Anteisotridecanoyl-CoA + DG(i-24:0/i-19:0/0:0) => Coenzyme A + TG(i-24:0/i-19:0/a-13:0); enzyme: Diacylglycerol O-acyltransferase 1 (DGAT1)

Linked pathways
Glycolysis via Dihydroxyacetone phosphate

Proteins
Glycerol-3-phosphate acyltransferase 1, mitochondrial (GPAM, Q9HCL2); Glycerol-3-phosphate dehydrogenase [NAD(+)], cytoplasmic (GPD1, P21695); 1-acyl-sn-glycerol-3-phosphate acyltransferase alpha (AGPAT1, Q99943); Diacylglycerol O-acyltransferase 1 (DGAT1, O75907); Phosphatidate phosphatase LPIN1 (LPIN1, Q14693)

Metabolites
Anteisotridecanoyl-CoA; Coenzyme A; DG(i-24:0/i-19:0/0:0); Dihydroxyacetone phosphate; Glycerol 3-phosphate; Hydrogen Ion; Isononadecanoyl-CoA; Isotetracosanoyl-CoA; LPA(i-24:0/0:0); NAD; NADH; PA(i-24:0/i-19:0); Phosphate; TG(i-24:0/i-19:0/a-13:0); Water

References
PMID 18238778, PMID 21873652, PMID 16214399, PMID 8944226, PMID 24549054, PMID 7772607, PMID 14702039, PMID 17974005

Pathway: De Novo Triacylglycerol Biosynthesis TG(i-24:0/i-19:0/a-13:0) (SMP0043189, PW044093)